# Cardiolipin Biosynthesis CL(18:1(9Z)/18:2(9Z,12Z)/20:3(11Z,14Z,17Z)/18:1(9Z)) (SMP0292319)

Organism: Mus musculus
Category: Metabolite Pathway / Metabolic

## Description
Cardiolipin (CL) is an important component of the inner mitochondrial membrane where it constitutes about 20% of the total lipid composition. It is essential for the optimal function of numerous enzymes that are involved in mitochondrial energy metabolism (Wikipedia). Cardiolipin biosynthesis occurs mainly in the mitochondria, but there also exists an alternative synthesis route for CDP-diacylglycerol that takes place in the endoplasmic reticulum. This second route may supplement this pathway. All membrane-localized enzymes are coloured dark green in the image. First, dihydroxyacetone phosphate (or glycerone phosphate) from glycolysis is used by the cytosolic enzyme glycerol-3-phosphate dehydrogenase [NAD(+)] to synthesize sn-glycerol 3-phosphate. Second, the mitochondrial outer membrane enzyme glycerol-3-phosphate acyltransferase esterifies an acyl-group to the sn-1 position of sn-glycerol 3-phosphate to form 1-acyl-sn-glycerol 3-phosphate (lysophosphatidic acid or LPA). Third, the enzyme 1-acyl-sn-glycerol-3-phosphate acyltransferase converts LPA into phosphatidic acid (PA or 1,2-diacyl-sn-glycerol 3-phosphate) by esterifying an acyl-group to the sn-2 position of the glycerol backbone. PA is then transferred to the inner mitochondrial membrane to continue cardiolipin synthesis. Fourth, magnesium-dependent phosphatidate cytidylyltransferase catalyzes the conversion of PA into CDP-diacylglycerol. Fifth, CDP-diacylglycerol--glycerol-3-phosphate 3-phosphatidyltransferase synthesizes phosphatidylglycerophosphate (PGP). Sixth, phosphatidylglycerophosphatase and protein-tyrosine phosphatase dephosphorylates PGP to form phosphatidylglycerol (PG). Last, cardiolipin synthase catalyzes the synthesis of cardiolipin by transferring a phosphatidyl group from a second CDP-diacylglycerol to PG. It requires a divalent metal cation cofactor.

## Reactions among these elements
1. Dihydroxyacetone phosphate + NADH => Glycerol 3-phosphate + NAD; enzyme: Glycerol-3-phosphate dehydrogenase [NAD(+)], cytoplasmic (Gpd1)
2. Oleoyl-CoA + Glycerol 3-phosphate => Coenzyme A + LysoPA(18:1(9Z)/0:0); enzyme: Glycerol-3-phosphate acyltransferase (Gpam), glycerol-3-phosphate acyltransferase
3. LysoPA(18:1(9Z)/0:0) + Linoleoyl-CoA => PA(18:1(9Z)/18:2(9Z,12Z)) + Coenzyme A; enzyme: 1-Acyl-sn-glycerol-3-phosphate acyltransferase epsilon (Agpat5)
4. Cytidine triphosphate + PA(18:1(9Z)/18:2(9Z,12Z)) => Pyrophosphate + CDP-DG(18:1(9Z)/18:2(9Z,12Z)); enzyme: Phosphatidate cytidylyltransferase 2 (Cds2)
5. CDP-DG(18:1(9Z)/18:2(9Z,12Z)) + Glycerol 3-phosphate => PGP(18:1(9Z)/18:2(9Z,12Z)) + Cytidine monophosphate; enzyme: CDP-diacylglycerol--glycerol-3-phosphate 3-phosphatidyltransferase, mitochondrial (Pgs1)

## Proteins
Glycerol-3-phosphate dehydrogenase [NAD(+)], cytoplasmic (Gpd1, P13707); Glycerol-3-phosphate dehydrogenase [NAD(+)], cytoplasmic (Gpd1, Q5DTS5); 1-Acyl-sn-glycerol-3-phosphate acyltransferase epsilon (Agpat5, Q9D1E8); 1-acyl-sn-glycerol-3-phosphate acyltransferase epsilon (Agpat5, Q8CGN6); Phosphatidate cytidylyltransferase 2 (Cds2, Q99L43); Phosphatidate cytidylyltransferase 2 (Cds2, Q6NSU1); CDP-diacylglycerol--glycerol-3-phosphate 3-phosphatidyltransferase, mitochondrial (Pgs1, Q8BHF7); CDP-diacylglycerol--glycerol-3-phosphate 3-phosphatidyltransferase, mitochondrial (Pgs1, Q8R4R7); Phosphatidylglycerophosphatase and protein-tyrosine phosphatase 1 (Ptpmt1, Q66GT5); Phosphatidylglycerophosphatase and protein-tyrosine phosphatase 1 (Ptpmt1, Q9D622); Glycerol-3-phosphate acyltransferase; Cardiolipin synthase

## Genes in the diagram
Gpam, Crls1

## Metabolites
CDP-DG(18:1(9Z)/18:2(9Z,12Z)); Coenzyme A; Cytidine monophosphate; Cytidine triphosphate; Dihydroxyacetone phosphate; Glycerol 3-phosphate; Hydrogen Ion; Linoleoyl-CoA; LysoPA(18:1(9Z)/0:0); NAD; NADH; Oleoyl-CoA; PA(18:1(9Z)/18:2(9Z,12Z)); PG(16:0/16:0); PGP(18:1(9Z)/18:2(9Z,12Z)); Phosphate; Pyrophosphate; Water

## References
PMID 3027100, PMID 3755721, PMID 3015943, PMID 1721057, PMID 16682971, PMID 16141072